A KEGG organism pathway
Organism: Stenotrophomonas sp. WZN-1 (Prokaryotes > Bacteria > other Gammaproteobacteria > Stenotrophomonas)
Derived from the reference map by orthology, which does not show that the pathway is active here.

Reactions
* L-Asparagine => L-Aspartate. L-Asparagine + H2O <=> L-Aspartate + Ammonia (R00485, EC 3.5.1.1). Catalysed by L-asparaginase: CCR98_03875; L-asparaginase / beta-aspartyl-peptidase: CCR98_04000.
* 3-Cyano-L-alanine => gamma-Glutamyl-beta-cyanoalanine. 3-Cyano-L-alanine + L-Glutamate <=> gamma-Glutamyl-beta-cyanoalanine + H2O (R03970, EC 2.3.2.2). Catalysed by gamma-glutamyltranspeptidase / glutathione hydrolase: ggt (CCR98_08490), ggt (CCR98_17290).
* 3-Aminopropiononitrile => gamma-Glutamyl-beta-aminopropiononitrile. 3-Aminopropiononitrile + L-Glutamate <=> gamma-Glutamyl-beta-aminopropiononitrile + H2O (R03971, EC 2.3.2.2). Catalysed by gamma-glutamyltranspeptidase / glutathione hydrolase: ggt.
* Dhurrin => (S)-4-Hydroxymandelonitrile. Dhurrin + H2O <=> (S)-4-Hydroxymandelonitrile + beta-D-Glucose (R10035, EC 3.2.1.21). Catalysed by beta-glucosidase: CCR98_01925, CCR98_12560.
* Glycine <=> L-Serine. 5,10-Methylenetetrahydrofolate + Glycine + H2O <=> Tetrahydrofolate + L-Serine (R00945, EC 2.1.2.1). Catalysed by glycine hydroxymethyltransferase: glyA (CCR98_03175).
* Prunasin => Mandelonitrile. Prunasin + H2O <=> Mandelonitrile + D-Glucose (R02558, EC 3.2.1.21). Catalysed by beta-glucosidase: CCR98_01925, CCR98_12560.
* Amygdalin => Prunasin. Prunasin + D-Glucose <=> Amygdalin + H2O (R02985, EC 3.2.1.21). Catalysed by beta-glucosidase: CCR98_01925, CCR98_12560.
* Lotaustralin => (2R)-2-Hydroxy-2-methylbutanenitrile. Lotaustralin + H2O <=> (2R)-2-Hydroxy-2-methylbutanenitrile + beta-D-Glucose (R10039, EC 3.2.1.21). Catalysed by beta-glucosidase: CCR98_01925, CCR98_12560.
* Linamarin => Acetone cyanohydrin. Linamarin + H2O <=> Acetone cyanohydrin + beta-D-Glucose (R10040, EC 3.2.1.21). Catalysed by beta-glucosidase: CCR98_01925, CCR98_12560.

This pathway is Cyanoamino acid metabolism - Stenotrophomonas sp. WZN-1.
KEGG pathway sten00460
Class: Metabolism > Metabolism of other amino acids
